A KEGG organism pathway
Organism: Mannheimia pernigra 17CN0883 (Prokaryotes > Bacteria > other Gammaproteobacteria > Mannheimia)
The steps and any description are KEGG's general ones. This genome's genes are matched to them by orthology.

Reaction sequence 1:
1) D-Fructose 6-phosphate => D-Glucosamine 6-phosphate. L-Glutamine + D-Fructose 6-phosphate <=> L-Glutamate + D-Glucosamine 6-phosphate (R00768, EC 2.6.1.16). Catalysed by glutamine---fructose-6-phosphate transaminase (isomerizing): glmS (HV560_02800).
2) D-Glucosamine 6-phosphate => alpha-D-Glucosamine 1-phosphate. alpha-D-Glucosamine 1-phosphate <=> D-Glucosamine 6-phosphate (R02060, EC 5.4.2.10). Catalysed by phosphoglucosamine mutase: glmM (HV560_00455).
3) alpha-D-Glucosamine 1-phosphate => N-Acetyl-alpha-D-glucosamine 1-phosphate. Acetyl-CoA + alpha-D-Glucosamine 1-phosphate <=> CoA + N-Acetyl-alpha-D-glucosamine 1-phosphate (R05332, EC 2.3.1.157). Catalysed by bifunctional UDP-N-acetylglucosamine pyrophosphorylase / glucosamine-1-phosphate N-acetyltransferase: glmU (HV560_07060).
4) N-Acetyl-alpha-D-glucosamine 1-phosphate => UDP-N-acetyl-alpha-D-glucosamine. UTP + N-Acetyl-alpha-D-glucosamine 1-phosphate <=> Diphosphate + UDP-N-acetyl-alpha-D-glucosamine (R00416, EC 2.7.7.23). Catalysed by bifunctional UDP-N-acetylglucosamine pyrophosphorylase / glucosamine-1-phosphate N-acetyltransferase: glmU.
5) UDP-N-acetyl-alpha-D-glucosamine => UDP-N-acetyl-3-(1-carboxyvinyl)-D-glucosamine. Phosphoenolpyruvate + UDP-N-acetyl-alpha-D-glucosamine <=> UDP-N-acetyl-3-(1-carboxyvinyl)-D-glucosamine + Orthophosphate (R00660, EC 2.5.1.7). Catalysed by UDP-N-acetylglucosamine 1-carboxyvinyltransferase: murA (HV560_04965).
6) UDP-N-acetyl-3-(1-carboxyvinyl)-D-glucosamine => UDP-N-acetylmuramate. UDP-N-acetylmuramate + NAD+ <=> UDP-N-acetyl-3-(1-carboxyvinyl)-D-glucosamine + NADH + H+ (R03191, EC 1.3.1.98). Catalysed by UDP-N-acetylmuramate dehydrogenase: murB (HV560_01120). Alternatively: UDP-N-acetylmuramate + NADP+ <=> UDP-N-acetyl-3-(1-carboxyvinyl)-D-glucosamine + NADPH + H+ (R03192, EC 1.3.1.98). Catalysed by UDP-N-acetylmuramate dehydrogenase: murB.

Reaction sequence 2:
1) Sedoheptulose 7-phosphate <=> D-glycero-beta-D-manno-Heptose 7-phosphate (R05645, EC 5.3.1.28). Catalysed by D-sedoheptulose 7-phosphate isomerase: lpcA (HV560_07345).
2) D-glycero-beta-D-manno-Heptose 7-phosphate => D-glycero-beta-D-manno-Heptose 1,7-bisphosphate. ATP + D-glycero-beta-D-manno-Heptose 7-phosphate <=> ADP + D-glycero-beta-D-manno-Heptose 1,7-bisphosphate (R05646, EC 2.7.1.167). Catalysed by D-beta-D-heptose 7-phosphate kinase / D-beta-D-heptose 1-phosphate adenosyltransferase: hldE (HV560_06465).
3) D-glycero-beta-D-manno-Heptose 1,7-bisphosphate => D-glycero-beta-D-manno-Heptose 1-phosphate. D-glycero-beta-D-manno-Heptose 1,7-bisphosphate + H2O <=> D-glycero-beta-D-manno-Heptose 1-phosphate + Orthophosphate (R05647, EC 3.1.3.82). Catalysed by D-glycero-D-manno-heptose 1,7-bisphosphate phosphatase: gmhB (HV560_06490).
4) D-glycero-beta-D-manno-Heptose 1-phosphate => ADP-D-glycero-beta-D-manno-heptose. ATP + D-glycero-beta-D-manno-Heptose 1-phosphate <=> Diphosphate + ADP-D-glycero-beta-D-manno-heptose (R05644, EC 2.7.7.70). Catalysed by D-beta-D-heptose 7-phosphate kinase / D-beta-D-heptose 1-phosphate adenosyltransferase: hldE.
5) ADP-D-glycero-beta-D-manno-heptose <=> ADP-L-glycero-beta-D-manno-heptose (R05176, EC 5.1.3.20). Catalysed by ADP-L-glycero-D-manno-heptose 6-epimerase: rfaD (HV560_03140).

Reaction sequence 3:
1) D-Ribulose 5-phosphate => D-Arabinose 5-phosphate. D-Arabinose 5-phosphate <=> D-Ribulose 5-phosphate (R01530, EC 5.3.1.13). Catalysed by arabinose-5-phosphate isomerase: HV560_02685.
2) D-Arabinose 5-phosphate => 3-Deoxy-D-manno-octulosonate 8-phosphate. 3-Deoxy-D-manno-octulosonate 8-phosphate + Orthophosphate <=> Phosphoenolpyruvate + D-Arabinose 5-phosphate + H2O (R03254, EC 2.5.1.55). Catalysed by 2-dehydro-3-deoxyphosphooctonate aldolase (KDO 8-P synthase): kdsA (HV560_05330).
3) 3-Deoxy-D-manno-octulosonate 8-phosphate => 3-Deoxy-D-manno-octulosonate. 3-Deoxy-D-manno-octulosonate 8-phosphate + H2O <=> 3-Deoxy-D-manno-octulosonate + Orthophosphate (R03350, EC 3.1.3.45). Catalysed by 3-deoxy-D-manno-octulosonate 8-phosphate phosphatase (KDO 8-P phosphatase): HV560_04120.
4) 3-Deoxy-D-manno-octulosonate => CMP-3-deoxy-D-manno-octulosonate. CTP + 3-Deoxy-D-manno-octulosonate <=> Diphosphate + CMP-3-deoxy-D-manno-octulosonate (R03351, EC 2.7.7.38). Catalysed by 3-deoxy-manno-octulosonate cytidylyltransferase (CMP-KDO synthetase): kdsB (HV560_05220).

Reaction sequence 4 (genes listed for only part of it):
1) Sedoheptulose 7-phosphate <=> D-glycero-alpha-D-manno-Heptose 7-phosphate (R09769, EC 5.3.1.28). Catalysed by D-sedoheptulose 7-phosphate isomerase: lpcA.
2) D-glycero-alpha-D-manno-Heptose 7-phosphate => D-glycero-alpha-D-manno-Heptose 1,7-bisphosphate. Reaction R09770. No gene is listed for this step.
3) D-glycero-alpha-D-manno-Heptose 1,7-bisphosphate => D-glycero-alpha-D-manno-Heptose 1-phosphate. D-glycero-alpha-D-manno-Heptose 1,7-bisphosphate + H2O <=> D-glycero-alpha-D-manno-Heptose 1-phosphate + Orthophosphate (R09771, EC 3.1.3.83). Catalysed by D-glycero-D-manno-heptose 1,7-bisphosphate phosphatase: gmhB.
4) D-glycero-alpha-D-manno-Heptose 1-phosphate => GDP-D-glycero-alpha-D-manno-heptose. Reaction R09772. No gene is listed for this step.

Further reactions:
N-Acetylneuraminate <=> CMP-N-acetylneuraminate. CTP + N-Acetylneuraminate <=> Diphosphate + CMP-N-acetylneuraminate (R01117, EC 2.7.7.43). Catalysed by N-acylneuraminate cytidylyltransferase: HV560_09840.
dTDP-glucose => dTDP-4-oxo-6-deoxy-D-glucose. dTDP-glucose <=> dTDP-4-oxo-6-deoxy-D-glucose + H2O (R06513, EC 4.2.1.46). Catalysed by dTDP-glucose 4,6-dehydratase: rfbB (HV560_00510).
D-Mannose 6-phosphate <=> D-Mannose 1-phosphate (R01818, EC 5.4.2.8). Catalysed by phosphomannomutase: HV560_02400.
1,6-Anhydro-N-acetyl-beta-muramate => N-Acetylmuramic acid 6-phosphate. ATP + 1,6-Anhydro-N-acetyl-beta-muramate + H2O <=> ADP + N-Acetylmuramic acid 6-phosphate (R12755, EC 2.7.1.170). Catalysed by anhydro-N-acetylmuramic acid kinase: HV560_06505.
D-Glucose 1-phosphate => UDP-glucose. UTP + D-Glucose 1-phosphate <=> Diphosphate + UDP-glucose (R00289, EC 2.7.7.9). Catalysed by UTP--glucose-1-phosphate uridylyltransferase: galU (HV560_07645).
N-Acetyl-D-glucosamine => N-Acetyl-D-glucosamine 6-phosphate. ATP + N-Acetyl-D-glucosamine <=> ADP + N-Acetyl-D-glucosamine 6-phosphate (R01201, EC 2.7.1.59). Catalysed by N-acetylglucosamine kinase: nagK (HV560_08625).
UDP-glucose <=> UDP-alpha-D-galactose (R00291, EC 5.1.3.2). Catalysed by UDP-glucose 4-epimerase: galE (HV560_10160).
alpha-D-Glucose 6-phosphate <=> D-Fructose 6-phosphate (R13199, EC 5.3.1.9). Catalysed by glucose-6-phosphate isomerase: pgi (HV560_09875).
D-Fructose => D-Fructose 6-phosphate. ATP + D-Fructose <=> ADP + D-Fructose 6-phosphate (R00760, EC 2.7.1.4). Catalysed by fructokinase: HV560_00560.

This pathway is Biosynthesis of nucleotide sugars - Mannheimia pernigra 17CN0883.
KEGG pathway mpeg01250
Class: Pathway map

Modules complete in this genome:
CMP-KDO biosynthesis, ribulose-5P => CMP-KDO (M00063)
ADP-LDmanHep biosynthesis, sedoheptulose-7P => ADP-LDmanHep (M00064)
UDP-GlcNAc biosynthesis, prokaryotes, Fru-6P => UDP-GlcNAc (M00909)
UDP-MurNAc biosynthesis, Fru-6P => UDP-MurNAc (M00995)
